One subsystem of Achromobacter xylosoxidans GCA_001298935.1 (cristalzucsd/Achromobacter_xylosoxidans), a genome-scale metabolic model of Achromobacter xylosoxidans: 5 reactions and 5 genes.
The model file names no subsystems; reactions are grouped by the subsystem or pathway that their identifiers have in BiGG, VMH, KEGG or MetaCyc, so a group may be only a fragment of its pathway.

1. Glycerate kinase, EC 2.7.1.31
   ATP + (R)-Glycerate => H+ + 3-Phospho-D-glycerate + ADP  (cytoplasm)
   Genes: G_CUI49763__46__1 [CUI49763.1]
   Rhea 23518, 23519; KEGG R01514; MetaNetX MNXR100328

2. Dehydroglycine Hydratase
   H+ + Dehydroglycine + H2O => Glyoxylate + Ammonium  (cytoplasm)
   Genes: G_CUJ55289__46__1 [CUJ55289.1]

3. Glyoxalate carboligase, EC 4.1.1.47
   H+ + 2 Glyoxylate => 2-Hydroxy-3-oxopropanoate + CO2  (cytoplasm)
   Genes: G_CUJ53918__46__1 [CUJ53918.1]
   Rhea 10138, 10139; KEGG R00013; MetaNetX MNXR100303

4. Glycolate dehydrogenase (NAD), EC 1.1.1.79, 1.1.1.26, 1.1.1.29
   H+ + Glyoxylate + NADH => Glycolate + NAD+  (cytoplasm)
   Genes: G_CUI97465__46__1 [CUI97465.1] or G_CUJ55535__46__1 [CUJ55535.1]
   Rhea 18231, 18230; KEGG R00717; MetaNetX MNXR100331

5. Glycolate dehydrogenase (NADP), EC 1.1.1.79
   H+ + Glyoxylate + NADPH => Glycolate + NADP+  (cytoplasm)
   Genes: G_CUI97465__46__1 [CUI97465.1] or G_CUJ55535__46__1 [CUJ55535.1]
   Rhea 10995, 10994; KEGG R00465; MetaNetX MNXR100332

Subsystem: Glyoxylate Metabolism